Beta-alanine metabolism in Escherichia coli 180050
Subsystem of AGORA2 Escherichia coli 180050, a genome-scale metabolic model of Escherichia coli 180050, version 2.01. It holds 8 reactions and 18 genes.

1. Aminobutyraldehyde Dehydrogenase, EC 1.2.1.-, 1.2.1.19, 1.2.1.3
   4-Aminobutanal + Water + Nicotinamide adenine dinucleotide => 4-Aminobutanoate + 2 proton + Nicotinamide adenine dinucleotide - reduced  (cytosol)
   Genes: (WP_000138627.1 or WP_000183976.1 or WP_000115916.1 or WP_001741834.1) or EC180050_RS10600 or (EC180050_RS19395 or WP_000799956.1 or WP_001742045.1) or EC180050_RS08320

2. 4-Aminobutyraldehyde:nad[c]+ oxidoreductase, EC 1.2.1.3
   4-Aminobutanal + Water + Nicotinamide adenine dinucleotide phosphate <=> 4-Aminobutanoate + 2 proton + Nicotinamide adenine dinucleotide phosphate - reduced  (cytosol)
   Genes: WP_000138627.1 or WP_000183976.1 or WP_000115916.1 or WP_001741834.1

3. Aspartate 1-Decarboxylase, EC 4.1.1.11, 4.1.1.15
   L-aspartate + proton => beta-alanine + Carbon dioxide  (cytosol)
   Genes: 1116103.3.225.peg

4. beta-Alanyl-N(pai)-methyl-L-histidine hydrolase
   Anserine + Water <=> 3-Methylhistidine + beta-alanine  (cytosol)
   Genes: WP_001742461.1

5. N-(D-1-carboxyethyl)-beta-alanine:NAD+ oxidoreductase(beta-alanine-forming)
   beta-Alanopine + Water + Nicotinamide adenine dinucleotide <=> beta-alanine + proton + Nicotinamide adenine dinucleotide - reduced + Pyruvate  (cytosol)
   Genes: EC180050_RS00745 or WP_001487721.1

6. N-Acetyl-beta-alanine amidohydrolase
   Water + N-Acetyl-beta-alanine <=> Acetate + beta-alanine  (cytosol)
   Genes: WP_000271163.1 or EC180050_RS03920 or WP_001326623.1

7. beta-Alanyl-CoA cmmonia-lyase
   beta-Alanyl-CoA <=> proton + Ammonium + acryloyl-CoA(4-)  (cytosol)
   Genes: WP_001485160.1 or EC180050_RS22235

8. Beta-Aminopropion Aldehyde:NAD+ Oxidoreductase
   beta-Aminopropion aldehyde + Water + Nicotinamide adenine dinucleotide => beta-alanine + 2 proton + Nicotinamide adenine dinucleotide - reduced  (cytosol)
   Genes: (WP_001741834.1 or WP_000115916.1 or WP_000183976.1 or WP_000138627.1) or EC180050_RS08320